TCA cycle in an organism or community that the file does not name
Subsystem of iMK_draft05 (jdtibochab/sensitivityAnalysis), a genome-scale metabolic model of an organism or community that the file does not name. It holds 11 reactions and 37 genes.
The model file names no subsystems; reactions are grouped by the subsystem or pathway that their identifiers have in BiGG, VMH, KEGG or MetaCyc, so a group may be only a fragment of its pathway.

reaction | equation | compartment | EC | gene rule | PMID
MDHm: Malate dehydrogenase  mitochondrial | H+ + NADH + Oxaloacetate <-> L-Malate + NAD+ | mitochondria | 1.1.1.299, 1.1.1.37 | CylT014271-RA | -
ME1m: Malic enzyme  NAD   mitochondrial | L-Malate + NAD+ -> CO2 + NADH + Pyruvate | mitochondria | 1.1.1.38, 1.1.1.39 | CylT001549-RA or CylT012130-RA | -
FUMm: Fumarase  mitochondrial | Fumarate + H2O <-> L-Malate | mitochondria | 4.2.1.2 | CylT003529-RA | -
ME2m: Malic enzyme  NADP   mitochondrial | L-Malate + NADP+ -> CO2 + NADPH + Pyruvate | mitochondria | 1.1.1.40 | CylT001549-RA or CylT012130-RA | -
PPCKm: Phosphoenolpyruvate carboxykinase, mitochondria | ATP C10H12N5O13P3 + Oxaloacetate -> ADP C10H12N5O10P2 + CO2 + Phosphoenolpyruvate | mitochondria | 4.1.1.49 | CylT004163-RA or CylT007373-RA or CylT008881-RA or CylT008888-RA or CylT011634-RA or CylT013403-RA | -
SUCOASm: Succinate  CoA ligase  ADP forming | ADP C10H12N5O10P2 + Phosphate + Succinyl-CoA <-> ATP C10H12N5O13P3 + CoA + Succinate | mitochondria | 6.2.1.5 | CylT007034-RA or (CylT028403-RA and CylT004110-RA) or CylT005114-RA or CylT007363-RA or CylT011302-RA or CylT013050-RA or CylT014165-RA | -
ACN_a_m: Citrate hydro-lyase (cis-aconitate-forming) | Cis-Aconitate + H2O <-> Citrate | mitochondria | - | CylT006430-RA | -
ACN_b_m: Isocitrate hydro-lyase (cis-aconitate-forming) | Cis-Aconitate + H2O <-> Isocitrate | mitochondria | - | CylT006430-RA | -
ICDHym: Isocitrate dehydrogenase  NADP | Isocitrate + NADP+ -> 2-Oxoglutarate + CO2 + NADPH | mitochondria | 1.1.1.42 | CylT003112-RA or CylT004080-RA or CylT005010-RA or CylT007237-RA or CylT011536-RA or CylT015695-RA | -
ME_x: Malate:NADP oxidoreductase (decarboxylating) | CO2 + NADPH + Pyruvate <-> L-Malate + NADP+ | peroxisome/glyoxysome | - | CylT001549-RA or CylT012130-RA | -
PDHcr: Pyruvate dehydrogenase (dihydrolipoamide dehydrogenase) reversible | NAD+ + Dihydrolipoamide -> H+ + NADH + Lipoamide | cytosol | 1.8.1, 1.8.1.4 | CylT001103-RA or CylT004292-RA or CylT004888-RA or CylT004889-RA or CylT005112-RA or CylT005350-RA or CylT006143-RA or CylT007133-RA or CylT007361-RA or CylT007693-RA or CylT010904-RA or CylT013014-RA | -

Genes: CylT014271-RA, CylT001549-RA, CylT012130-RA, CylT004163-RA, CylT007373-RA, CylT008881-RA, CylT008888-RA, CylT011634-RA, CylT013403-RA, CylT007034-RA, CylT028403-RA, CylT004110-RA, CylT005114-RA, CylT007363-RA, CylT011302-RA, CylT013050-RA, CylT014165-RA, CylT003529-RA, CylT006430-RA, CylT003112-RA, CylT004080-RA, CylT005010-RA, CylT007237-RA, CylT011536-RA, CylT015695-RA, CylT001103-RA, CylT004292-RA, CylT004888-RA, CylT004889-RA, CylT005112-RA, CylT005350-RA, CylT006143-RA, CylT007133-RA, CylT007361-RA, CylT007693-RA, CylT010904-RA, CylT013014-RA